One subsystem of iexGF_MM_BT (opencobra/cobratoolbox), a genome-scale metabolic model of Bacteroides thetaiotaomicron VPI-5482: 12 reactions and 31 genes.

- MMseahcys [cytosol] ⇌ MMseahcys [nucleus]. Se-adenosyl-seleno-L-homocysteine nuclear transport, no gene assigned.
- MMatp + MMadsel → MMadp + MMh + MM3padsel in the cytosol. adenylyl-selenate kinase, encoded by 23972.1 or 23971.1.
- MMatp + MMh + MMsel → MMppi + MMadsel in the cytosol. selenate adenylyltransferase, encoded by 23972.1 or 23971.1.
- MMdna + MMseasmet → MMh + MMdna5mtc + MMseahcys in the nucleus. DNA (cytosine-5-)-methyltransferase, nucleus, encoded by 13434.1 or 13434.2 or 13434.3 or 13434.4 or 13433.1 or 13434.5 or 13436.1 or 13435.1 or 13435.2 or 13436.2 or 13436.4 or 13434.6 or 13435.3 or 13436.3 or 13435.4.
- MMh2o + MMseahcys → MMadn + MMselhcys in the cytosol. Se-Adenosylselenohomocysteine hydrolase, encoded by 74340.1 or 229709.1 or 229709.2 or 269378.1.
- MMser-L + MMselhcys → MMh2o + MMselcyst in the cytosol. selanocystathionine beta-synthase, encoded by 12411.1.
- MMh2o + MMselcyst → MMnh4 + MM2obut + MMselcys in the cytosol. selanocystathionine g-lyase, encoded by 107869.1 or 107869.2.
- MMdtt + MMselcys → MMh + MMala-L + MMdttOX + MMseln in the cytosol. selenocysteine lyase, encoded by 50880.1.
- MMh2o + MMatp + MMseln → MMpi + MMamp + MMselnp in the cytosol. Selenophosphate synthase, encoded by 109079.1 or 20768.1.
- MMpdx5p + MMselcys → MMh + MMala-L + MMpydx5p + MMseln in the cytosol. selenocysteine lyase, encoded by 50880.1.
- MMh2o + MMatp + MMselmeth → MMpi + MMppi + MMseasmet in the cytosol. selenomethionine adenosyltransferase, encoded by 232087.1 and 108645.1 or 108645.2 and 232087.1 or 11720.1.
- MMseasmet [cytosol] ⇌ MMseasmet [nucleus]. Se-adenosyl-seleno-L-methionine nuclear transport, no gene assigned.

Subsystem: Selenoamino acid metabolism